One subsystem of EMBL GEMs Bdellovibrio bacteriovorus W, a genome-scale metabolic model of Bdellovibrio bacteriovorus W: 10 reactions and 4 genes.
The model file names no subsystems; reactions are grouped by the subsystem or pathway that their identifiers have in BiGG, VMH, KEGG or MetaCyc, so a group may be only a fragment of its pathway.

reaction | equation | compartment | EC | gene rule | PMID
3-hydroxypimeloyl-CoA dehydrogenase | NAD+ + 3-Hydroxypimelyl-CoA ⇌ H+ + NADH + 3-Oxopimeloyl-CoA | cytosol | 1.1.1.35 | WP_025308350.1 | -
Oxopimelylcoa:glutarylcoa acyltransferase | CoA + 3-Oxopimeloyl-CoA ⇌ Acetyl-CoA + 5 H+ + Glutaryl-CoA | cytosol | 2.3.1.16 | WP_025307085.1 | -
Benzyl alcohol dehydrogenase | NAD+ + Benzyl alcohol ⇌ H+ + NADH + Benzaldehyde | cytosol | 1.1.1.90 | WP_025308778.1 | -
Benzaldehyde dehydrogenase | H2O + NAD+ + Benzaldehyde → 2 H+ + NADH + Benzoate | cytosol | 1.2.1.29 | - | -
Succinyl:benzoate CoA transferase | 4 H+ + Succinyl-CoA + Benzoate ⇌ Succinate + Benzoyl-CoA | cytosol | - | WP_025307726.1 | -
BenzoylCoA reductase (Ech associated, periplasm) 6 protons | 6 H+ [periplasm] + Benzoyl-CoA [cytosol] + Ferredoxin (reduced form 4:2) [cytosol] ⇌ 4 H+ [cytosol] + Cyclohexa-1,5-dienecarbonyl-CoA [cytosol] + Ferredoxin (oxidized form 4:2) [cytosol] | several | - | - | -
Cyclohexa-1,5-dienecarbonyl-CoA hydro-lyase | H2O + Cyclohexa-1,5-dienecarbonyl-CoA ⇌ 6-Hydroxycyclohex-1-ene-1-carboxyl-CoA | cytosol | 4.2.1.100 | - | -
6-hydroxycyclohex-1-ene-1-carbonyl CoA dehydrogenase | NAD+ + 6-Hydroxycyclohex-1-ene-1-carboxyl-CoA ⇌ 5 H+ + NADH + 6-oxocyclohex-1-ene-1-carboxyl-CoA | cytosol | 1.1.1.368 | - | -
Succinyl:4-hydroxybenzoate CoA transferase | 4-Hydroxybenzoate + Succinyl-CoA ⇌ Succinate + 4 hydroxybenoyl CoA | cytosol | - | WP_025307726.1 | -
6-oxo-cyclohex-1-ene-carbonyl-CoA hydrolase | 3-Hydroxypimelyl-CoA → 4 H+ + 2 H2O + 6-oxocyclohex-1-ene-1-carboxyl-CoA | cytosol | 3.7.1.21 | - | -

Subsystem: Aromatic Compound degradation